GCF_964242455.1 (pascalaldo/bigg_models_data): Alanine and Aspartate Metabolism
Organism: an organism or community that the file does not name
9 reactions and 15 genes.
The model file names no subsystems; reactions are grouped by the subsystem or pathway that their identifiers have in BiGG, VMH, KEGG or MetaCyc, so a group may be only a fragment of its pathway.

1. Alanine racemase, EC 5.1.1.1
   L-Alanine ⇌ D-Alanine  (cytosol)
   Genes: CLOINNGCF_964242455_09975 or CLOINNGCF_964242455_14925 or CLOINNGCF_964242455_18150

2. L-alanine transaminase, EC 2.6.1.2
   2-Oxoglutarate + L-Alanine ⇌ L-Glutamate + Pyruvate  (cytosol)
   Genes: CLOINNGCF_964242455_03020 or CLOINNGCF_964242455_10355

3. Aspartate transaminase, EC 2.6.1.1
   2-Oxoglutarate + L-Aspartate ⇌ L-Glutamate + Oxaloacetate  (cytosol)
   Genes: CLOINNGCF_964242455_00255 or CLOINNGCF_964242455_09820

4. E L-alanine-alpha-keto acid aminotransferase, EC 2.6.1.12
   L-Alanine + Oxaloacetate ⇌ L-Aspartate + Pyruvate  (cytosol)
   Genes: CLOINNGCF_964242455_09085

5. Asparagine synthase (glutamine-hydrolysing), EC 6.3.5.4
   L-Aspartate + ATP + L-Glutamine + H2O → AMP + L-Asparagine + L-Glutamate + H+ + Diphosphate  (cytosol)
   Genes: CLOINNGCF_964242455_00635 or CLOINNGCF_964242455_01380 or CLOINNGCF_964242455_15725

6. L-asparaginase, EC 3.5.1.1, 3.5.1.38, 3.5.5.4
   L-Asparagine + H2O → L-Aspartate + Ammonium  (cytosol)
   Genes: CLOINNGCF_964242455_01380 or CLOINNGCF_964242455_08810

7. Asparagine synthetase, EC 6.3.1.1, 6.3.5.4
   L-Aspartate + ATP + Ammonium → AMP + L-Asparagine + H+ + Diphosphate  (cytosol)
   Genes: CLOINNGCF_964242455_12965

8. Aspartate racemase, EC 5.1.1.13
   D-Aspartate ⇌ L-Aspartate  (cytosol)
   Genes: CLOINNGCF_964242455_11795

9. L-aspartase, EC 4.3.1.1
   L-Aspartate → Fumarate + Ammonium  (cytosol)
   Genes: CLOINNGCF_964242455_00580